Methane metabolism in an organism or community that the file does not name
Subsystem of 1496.17314.PATRIC.KEGGprot.bhi (csbl/cdifficile_diet_interactions), a genome-scale metabolic model of an organism or community that the file does not name. It holds 15 reactions and 32 genes.
The model file names no subsystems; reactions are grouped by the subsystem or pathway that their identifiers have in BiGG, VMH, KEGG or MetaCyc, so a group may be only a fragment of its pathway.
Identifiers like mfv:Mfer_0319 are KEGG genes, often of other species, which seem to stand in for this genome's matching genes.

1. (2S)-Lactyl-2-Diphospho-5'-Guanosine:7,8-Didemethyl-8-Hydroxy-5-Deazariboflavin Lactylphosphotransferase (rxn16235_c), EC 2.7.8.28
   7,8-didemethyl-8-hydroxy-5-deazariboflavin + lactyl-(2)-diphospho-(5')-guanosine => GMP + 10-[(2S,3S,4R)-5-{[(1S)-1-carboxylatoethyl phosphonato]oxy}-2,3,4-trihydroxypentyl]-8-hydroxy- 2,4-dioxo-2H,3H,4H,10H-pyrimido[4,5-b]quinolin-3-ide + H+  (cytosol)
   Genes: mfv:Mfer_0319

2. L-glutamate:coenzyme F420-0 ligase (GDP-forming) (rxn16236_c), EC 6.3.2.31
   10-[(2S,3S,4R)-5-{[(1S)-1-carboxylatoethyl phosphonato]oxy}-2,3,4-trihydroxypentyl]-8-hydroxy- 2,4-dioxo-2H,3H,4H,10H-pyrimido[4,5-b]quinolin-3-ide + L-Glutamate + GTP => Coenzyme F420-1 + Phosphate + GDP + H+  (cytosol)
   Genes: kbs:EPA93_18905 or mst:Msp_1402 or rxy:Rxyl_0973

3. L-glutamate:coenzyme F420-1 ligase (GDP-forming) (rxn16237_c), EC 6.3.2.34
   GTP + Coenzyme F420-1 + L-Glutamate => Phosphate + GDP + H+ + Coenzyme F420  (cytosol)
   Genes: kbs:EPA93_18905 or mst:Msp_1402 or rxy:Rxyl_0973

4. carbon-monoxide,water:ferredoxin oxidoreductase (rxn33380_c), EC 1.2.7.4
   Reducedferredoxin + CO2 + 3 H+ <=> CO + Oxidizedferredoxin + H2O  (cytosol)
   Genes: tfr:BR63_06570 or cdf:CD630_01750 or cdc:CD196_0661 or twi:Thewi_0374 or dhy:DESAM_22496 or cdf:CD630_01740

5. Carbon Monoxide Dehydrogenase/Acetyl-Coa Synthase (Codh/Acs) (rxn15962_c), EC 1.2.7.4, 1.2.99.2, 2.1.1.-
   5-Methyl-H4MPT + CoA + CO => Acetyl-CoA + H+ + H4MPT  (cytosol)
   Genes: cdf:CD630_07250 or cdf:CD630_07260

6. 5,10-methylenetetrahydromethanopterin:glycine hydroxymethyltransferase (rxn15964_c), EC 2.1.2.-, 2.1.2.1
   H4MPT + L-Serine <=> 5,10-Methylenetetrahydromethanopterin + H2O + Glycine  (cytosol)
   Genes: cdf:CD630_27260 or cdf:CD630_28340

7. rxn07849 (rxn07849_c), EC 1.2.99.5
   Formylmethanofuran + H2O <=> Methanofuran + Formate  (cytosol)
   Genes: pdc:CDIF630_00293 or dfl:DFE_1350 or afg:AFULGI_00004370

8. Formate dehydrogenase (NADP+) (rxn33750_c), EC 1.17.1.10, 1.2.1.43
   NADP + Formate => NADPH + CO2  (cytosol)
   Genes: chy:CHY_0733 or psel:GM415_12865

9. Fructose-Bisphosphate Aldolase, Putative (rxn31335_c), EC 4.1.2.13
   Glycerone-phosphate + Glyceraldehyde3-phosphate <=> D-fructose-1,6-bisphosphate  (cytosol)
   Genes: cdf:CD630_31350 or cdc:CD196_0388

10. Phosphofructokinase (rxn34257_c), EC 2.7.1.11
   D-fructose-6-phosphate + ATP <=> D-fructose-1,6-bisphosphate + ADP + H+  (cytosol)
   Genes: cdf:CD630_31100 or pdc:CDIF630_03359 or cdf:CD630_33950

11. Fructose-1,6-Bisphosphatase, Putative / D-Fructose-1,6-Bisphosphate 1-Phosphohydrolase, Putative / Fbpase, Putative (rxn31218_c), EC 3.1.3.11
   H2O + D-fructose-1,6-bisphosphate <=> Phosphate + D-fructose-6-phosphate  (cytosol)
   Genes: cdf:CD630_11910

12. D-Arabino-Hex-3-Ulose-6-Phosphate Isomerase (rxn03644_c), EC 5.3.1.27
   D-arabino-6-Phospho-hex-3-ulose <=> D-fructose-6-phosphate  (cytosol)
   Genes: ast:Asulf_00165 or mthr:MSTHT_0838 or exm:U719_13050 or mfv:Mfer_1158

13. Coenzyme B:coenzyme M:methanophenazine oxidoreductase (rxn03126_c), EC 1.8.98.1
   CoM-S-S-CoB + Dihydromethanophenazine <=> HTP + Methanophenazine + CoM  (cytosol)
   Genes: mhaz:BHR79_08975

14. dimethylamine:5-hydroxybenzimidazolylcobamide Co-methyltransferase (rxn16845_c), EC 2.1.1.249
   (CH3)2NH + CoM <=> Methyl CoM + Methanamine  (cytosol)
   Genes: psor:RSJ16_09065

15. Methylamine:L-glutamate N-methyltransferase (rxn01160_c), EC 2.1.1.21
   Methanamine + L-Glutamate <=> N-Methyl-L-glutamate + NH3  (cytosol)
   Genes: pdc:CDIF630_00947

Genes: kbs:EPA93_18905, mst:Msp_1402, rxy:Rxyl_0973, mfv:Mfer_0319, tfr:BR63_06570, cdf:CD630_01750, cdc:CD196_0661, twi:Thewi_0374, dhy:DESAM_22496, cdf:CD630_01740, cdf:CD630_31100, pdc:CDIF630_03359, cdf:CD630_33950, pdc:CDIF630_00293, dfl:DFE_1350, afg:AFULGI_00004370, cdf:CD630_27260, cdf:CD630_28340, chy:CHY_0733, psel:GM415_12865, cdf:CD630_31350, cdc:CD196_0388, mhaz:BHR79_08975, cdf:CD630_07250, cdf:CD630_07260, ast:Asulf_00165, mthr:MSTHT_0838, exm:U719_13050, mfv:Mfer_1158, pdc:CDIF630_00947, psor:RSJ16_09065, cdf:CD630_11910